Tyrosine Biosynthesis (SMP0321981, PW327655)

Organism: Mitsuokella jalaludinii DSM 13811
Category: Metabolite Pathway / Metabolic
Propagated by homology from SMP0000826

Summary
Tyrosine is one of the amino acid used in protein synthesis. The tyrosine biosynthesis pathways is connected with the chorismate biosynthesis pathway. Chorismate biosynthesis produce the chorismate, which can further be converted to prephenate by T-protein. Combined with cofactor, NAD, prephenate has been further converted to 4-Hydroxyphenylpyruvic acid by T-protein with generated NADH and carbon dioxide. Tyrosine aminotransferase catalyzes 4-Hydroxyphenylpyruvic acid to tyrosine, and also converts glutamic acid to oxoglutaric acid. Tyrosine will be further catalyzed into various molecules such as 2-iminoacetate, p-Cresol, 5'Deoxyadenosine and L-Methionine; or it will be exported from cell via the lysine exporter.